Metabolic pathways - Macrococcoides bohemicum (part 3 of 6)
KEGG pathway mboe01100
Organism: Macrococcoides bohemicum (Prokaryotes > Bacteria > Bacilli > Macrococcoides)
The steps and any description are KEGG's general ones. This genome's genes are matched to them by orthology.

[Reductive citrate cycle (Arnon-Buchanan cycle) (module M00173, partly present)]
Step 5: (S)-Malate <=> Fumarate. Reaction R01082 (fumC), as in step 9 of module M00009.
Step 6: Fumarate <=> Succinate. Reaction R02164 (sdhA, sdhB, HT586_08435), as in step 8 of module M00009.
Step 7: Succinate <=> Succinyl-CoA. Reaction R00405 (sucD, sucC), as in step 7 of module M00009.
Step 8: Succinyl-CoA <=> 2-Oxoglutarate. Reaction R01197 (HT586_06005, HT586_06010), as in the alternative to steps 4-5 of module M00009.
Step 9: 2-Oxoglutarate <=> Isocitrate. Reaction R00267 (icd), as in step 3 of module M00009.
Step 10: Isocitrate <=> cis-Aconitate. Reaction R01900 (acnA), as in step 2 of module M00009.
Step 11: cis-Aconitate <=> Citrate. Reaction R01325 (acnA), as in step 2 of module M00009.
Step 12: Citrate <=> (3S)-Citryl-CoA. Reaction R01322. No gene is listed for this step.
Step 13: (3S)-Citryl-CoA <=> Oxaloacetate + Acetyl-CoA. Reaction R00354. No gene is listed for this step.

[Heme biosynthesis, plants and bacteria, glutamate => heme (module M00121, partly present)]
Step 1: L-Glutamate <=> L-Glutamyl-tRNA(Glu). tRNA(Glu) + L-Glutamate + ATP <=> L-Glutamyl-tRNA(Glu) + Diphosphate + AMP (R05578, EC 6.1.1.24). Catalysed by nondiscriminating glutamyl-tRNA synthetase: HT586_11770.
Step 2: L-Glutamyl-tRNA(Glu) <=> (S)-4-Amino-5-oxopentanoate. Reaction R04109 (HT586_08360), as in step 1 of module M00926.
Step 3: (S)-4-Amino-5-oxopentanoate <=> 5-Aminolevulinate. Reaction R02272 (hemL, HT586_09945), as in step 2 of module M00926.
Step 4: 5-Aminolevulinate <=> Porphobilinogen. Reaction R00036 (hemB), as in step 3 of module M00926.
Step 5: Porphobilinogen <=> Hydroxymethylbilane. Reaction R00084 (hemC), as in step 4 of module M00926.
Step 6: Hydroxymethylbilane <=> Uroporphyrinogen III. Reaction R03165 (HT586_08345), as in step 5 of module M00926.
Step 7: Uroporphyrinogen III <=> Coproporphyrinogen III. Reaction R03197 (hemE), as in step 6 of module M00926.
Step 8: Coproporphyrinogen III <=> Protoporphyrinogen IX. Coproporphyrinogen III + 2 S-Adenosyl-L-methionine <=> Protoporphyrinogen IX + 2 CO2 + 2 L-Methionine + 2 5'-Deoxyadenosine (R06895, EC 1.3.98.3). Catalysed by oxygen-independent coproporphyrinogen III oxidase: HT586_09615.
Step 9: Protoporphyrinogen IX <=> Protoporphyrin. Protoporphyrinogen IX + 3 Oxygen <=> Protoporphyrin + 3 Hydrogen peroxide (R03222, EC 1.3.3.4). Catalysed by protoporphyrinogen/coproporphyrinogen III oxidase: HT586_09545.
Step 10: Protoporphyrin <=> Heme. Protoporphyrin + Fe2+ <=> Heme + 2 H+ (R00310, EC 4.98.1.1). Catalysed by protoporphyrin/coproporphyrin ferrochelatase: hemH.

[Lysine biosynthesis, acetyl-DAP pathway, aspartate => lysine (module M00525, partly present)]
Step 1: L-Aspartate <=> 4-Phospho-L-aspartate. Reaction R00480 (HT586_06185, HT586_06665), as in step 1 of module M00018.
Step 2: 4-Phospho-L-aspartate <=> L-Aspartate 4-semialdehyde. Reaction R02291 (HT586_06670), as in step 2 of module M00018.
Step 3: L-Aspartate 4-semialdehyde <=> (2S,4S)-4-Hydroxy-2,3,4,5-tetrahydrodipicolinate. L-Aspartate 4-semialdehyde + Pyruvate <=> (2S,4S)-4-Hydroxy-2,3,4,5-tetrahydrodipicolinate + H2O (R10147, EC 4.3.3.7). Catalysed by 4-hydroxy-tetrahydrodipicolinate synthase: HT586_06675.
Step 4: (2S,4S)-4-Hydroxy-2,3,4,5-tetrahydrodipicolinate <=> 2,3,4,5-Tetrahydrodipicolinate. 2,3,4,5-Tetrahydrodipicolinate + NAD+ + H2O <=> (2S,4S)-4-Hydroxy-2,3,4,5-tetrahydrodipicolinate + NADH + H+ (R04198, EC 1.17.1.8). Catalysed by 4-hydroxy-tetrahydrodipicolinate reductase: HT586_06680. Alternatively: 2,3,4,5-Tetrahydrodipicolinate + NADP+ + H2O <=> (2S,4S)-4-Hydroxy-2,3,4,5-tetrahydrodipicolinate + NADPH + H+ (R04199, EC 1.17.1.8). Catalysed by 4-hydroxy-tetrahydrodipicolinate reductase: HT586_06680.
Step 5: 2,3,4,5-Tetrahydrodipicolinate <=> N-Acetyl-L-2-amino-6-oxopimelate. 2,3,4,5-Tetrahydrodipicolinate + Acetyl-CoA + H2O <=> N-Acetyl-L-2-amino-6-oxopimelate + CoA (R04364, EC 2.3.1.89). Catalysed by tetrahydrodipicolinate N-acetyltransferase: dapD (HT586_06685).
Step 6: N-Acetyl-L-2-amino-6-oxopimelate <=> N6-Acetyl-LL-2,6-diaminoheptanedioate. N6-Acetyl-LL-2,6-diaminoheptanedioate + 2-Oxoglutarate <=> N-Acetyl-L-2-amino-6-oxopimelate + L-Glutamate (R04467, EC 2.6.1.-). Catalysed by aminotransferase: HT586_09735.
Step 7: N6-Acetyl-LL-2,6-diaminoheptanedioate <=> LL-2,6-Diaminoheptanedioate. Reaction R02733. No gene is listed for this step.
Step 8: LL-2,6-Diaminoheptanedioate <=> meso-2,6-Diaminoheptanedioate. Reaction R02735. No gene is listed for this step.
Step 9: meso-2,6-Diaminoheptanedioate <=> L-Lysine. meso-2,6-Diaminoheptanedioate <=> L-Lysine + CO2 (R00451, EC 4.1.1.20). Catalysed by diaminopimelate decarboxylase: lysA (HT586_06700).

[C5 isoprenoid biosynthesis, non-mevalonate pathway (module M00096, partly present)]
Step 1: D-Glyceraldehyde 3-phosphate + Pyruvate <=> 1-Deoxy-D-xylulose 5-phosphate. Pyruvate + D-Glyceraldehyde 3-phosphate <=> 1-Deoxy-D-xylulose 5-phosphate + CO2 (R05636, EC 2.2.1.7). Catalysed by 1-deoxy-D-xylulose-5-phosphate synthase: HT586_07555.
Step 2: 1-Deoxy-D-xylulose 5-phosphate <=> 2-C-Methyl-D-erythritol 4-phosphate. 2-C-Methyl-D-erythritol 4-phosphate + NADP+ <=> 1-Deoxy-D-xylulose 5-phosphate + NADPH + H+ (R05688, EC 1.1.1.267). Catalysed by 1-deoxy-D-xylulose-5-phosphate reductoisomerase: HT586_05845.
Step 3: 2-C-Methyl-D-erythritol 4-phosphate <=> 4-(Cytidine 5'-diphospho)-2-C-methyl-D-erythritol. 2-C-Methyl-D-erythritol 4-phosphate + CTP <=> 4-(Cytidine 5'-diphospho)-2-C-methyl-D-erythritol + Diphosphate (R05633, EC 2.7.7.60). Catalysed by 2-C-methyl-D-erythritol 4-phosphate cytidylyltransferase: ispD (HT586_11780).
Step 4: 4-(Cytidine 5'-diphospho)-2-C-methyl-D-erythritol <=> 2-Phospho-4-(cytidine 5'-diphospho)-2-C-methyl-D-erythritol. 4-(Cytidine 5'-diphospho)-2-C-methyl-D-erythritol + ATP <=> 2-Phospho-4-(cytidine 5'-diphospho)-2-C-methyl-D-erythritol + ADP (R05634, EC 2.7.1.148). Catalysed by 4-diphosphocytidyl-2-C-methyl-D-erythritol kinase: HT586_12025.
Step 5: 2-Phospho-4-(cytidine 5'-diphospho)-2-C-methyl-D-erythritol <=> 2-C-Methyl-D-erythritol 2,4-cyclodiphosphate. 2-Phospho-4-(cytidine 5'-diphospho)-2-C-methyl-D-erythritol <=> 2-C-Methyl-D-erythritol 2,4-cyclodiphosphate + CMP (R05637, EC 4.6.1.12). Catalysed by 2-C-methyl-D-erythritol 2,4-cyclodiphosphate synthase: HT586_11775.
Step 6: 2-C-Methyl-D-erythritol 2,4-cyclodiphosphate <=> 1-Hydroxy-2-methyl-2-butenyl 4-diphosphate. 2-C-Methyl-D-erythritol 2,4-cyclodiphosphate + 2 Reduced ferredoxin <=> 1-Hydroxy-2-methyl-2-butenyl 4-diphosphate + H2O + 2 Oxidized ferredoxin (R08689, EC 1.17.7.1). Catalysed by (E)-4-hydroxy-3-methylbut-2-enyl-diphosphate synthase: ispG (HT586_07760). Alternatively: 1-Hydroxy-2-methyl-2-butenyl 4-diphosphate + H2O + Oxidized flavodoxin <=> 2-C-Methyl-D-erythritol 2,4-cyclodiphosphate + Reduced flavodoxin (R10859, EC 1.17.7.3). Catalysed by (E)-4-hydroxy-3-methylbut-2-enyl-diphosphate synthase: ispG.
Step 7: 1-Hydroxy-2-methyl-2-butenyl 4-diphosphate <=> Isopentenyl diphosphate. 1-Hydroxy-2-methyl-2-butenyl 4-diphosphate + 2 Reduced ferredoxin + 2 H+ <=> Isopentenyl diphosphate + 2 Oxidized ferredoxin + H2O (R05884, EC 1.17.7.4). Catalysed by 4-hydroxy-3-methylbut-2-en-1-yl diphosphate reductase: HT586_07795.
Step 8: Isopentenyl diphosphate <=> Dimethylallyl diphosphate. Reaction R01123. No gene is listed for this step.

[Pimeloyl-ACP biosynthesis, BioC-BioH pathway, malonyl-ACP => pimeloyl-ACP (module M00572, partly present)]
Step 1: Malonyl-[acyl-carrier protein] <=> Malonyl-[acp] methyl ester. Reaction R09543. No gene is listed for this step.
Step 2: Malonyl-[acp] methyl ester <=> 3-Ketoglutaryl-[acp] methyl ester. Malonyl-[acp] methyl ester + Malonyl-[acyl-carrier protein] <=> 3-Ketoglutaryl-[acp] methyl ester + CO2 + Acyl-carrier protein (R10115, EC 2.3.1.179). Catalysed by 3-oxoacyl-[acyl-carrier-protein] synthase II: fabF.
Step 3: 3-Ketoglutaryl-[acp] methyl ester <=> 3-Hydroxyglutaryl-[acp] methyl ester. 3-Ketoglutaryl-[acp] methyl ester + NADPH + H+ <=> 3-Hydroxyglutaryl-[acp] methyl ester + NADP+ (R10116, EC 1.1.1.100). Catalysed by 3-oxoacyl-[acyl-carrier protein] reductase: HT586_00570, HT586_03225, HT586_05375, fabG, HT586_05955.
Step 4: 3-Hydroxyglutaryl-[acp] methyl ester <=> Enoylglutaryl-[acp] methyl ester. 3-Hydroxyglutaryl-[acp] methyl ester <=> Enoylglutaryl-[acp] methyl ester + H2O (R10117, EC 4.2.1.59). Catalysed by 3-hydroxyacyl-[acyl-carrier-protein] dehydratase: fabZ.
Step 5: Enoylglutaryl-[acp] methyl ester <=> Glutaryl-[acp] methyl ester. Enoylglutaryl-[acp] methyl ester + NADPH + H+ <=> Glutaryl-[acp] methyl ester + NADP+ (R10118, EC 1.3.1.10). Catalysed by enoyl-[acyl-carrier protein] reductase I: fabI.
Step 6: Glutaryl-[acp] methyl ester <=> 3-Ketopimeloyl-[acp] methyl ester. Glutaryl-[acp] methyl ester + Malonyl-[acyl-carrier protein] <=> 3-Ketopimeloyl-[acp] methyl ester + CO2 + Acyl-carrier protein (R10119, EC 2.3.1.179). Catalysed by 3-oxoacyl-[acyl-carrier-protein] synthase II: fabF.
Step 7: 3-Ketopimeloyl-[acp] methyl ester <=> 3-Hydroxypimeloyl-[acp] methyl ester. 3-Ketopimeloyl-[acp] methyl ester + NADPH + H+ <=> 3-Hydroxypimeloyl-[acp] methyl ester + NADP+ (R10120, EC 1.1.1.100). Catalysed by 3-oxoacyl-[acyl-carrier protein] reductase: HT586_00570, HT586_03225, HT586_05375, fabG, HT586_05955.
Step 8: 3-Hydroxypimeloyl-[acp] methyl ester <=> Enoylpimeloyl-[acp] methyl ester. 3-Hydroxypimeloyl-[acp] methyl ester <=> Enoylpimeloyl-[acp] methyl ester + H2O (R10121, EC 4.2.1.59). Catalysed by 3-hydroxyacyl-[acyl-carrier-protein] dehydratase: fabZ.
Step 9: Enoylpimeloyl-[acp] methyl ester <=> Pimeloyl-[acyl-carrier protein] methyl ester. Enoylpimeloyl-[acp] methyl ester + NADPH + H+ <=> Pimeloyl-[acyl-carrier protein] methyl ester + NADP+ (R10122, EC 1.3.1.10). Catalysed by enoyl-[acyl-carrier protein] reductase I: fabI.
Step 10: Pimeloyl-[acyl-carrier protein] methyl ester <=> Pimeloyl-[acyl-carrier protein]. Reaction R09725. No gene is listed for this step.

[Methionine biosynthesis, aspartate => homoserine => methionine (module M00017, partly present)]
Step 1: L-Aspartate <=> 4-Phospho-L-aspartate. Reaction R00480 (HT586_06185, HT586_06665), as in step 1 of module M00018.
Step 2: 4-Phospho-L-aspartate <=> L-Aspartate 4-semialdehyde. Reaction R02291 (HT586_06670), as in step 2 of module M00018.
Step 3: L-Aspartate 4-semialdehyde <=> L-Homoserine. Reaction R01773 (HT586_06190), as in step 3 of module M00018. Alternatively: Reaction R01775 (HT586_06190), as in step 3 of module M00018.
Step 4: L-Homoserine <=> O-Succinyl-L-homoserine. Succinyl-CoA + L-Homoserine <=> CoA + O-Succinyl-L-homoserine (R01777, EC 2.3.1.46). Catalysed by homoserine O-succinyltransferase/O-acetyltransferase: HT586_01050.
Step 5: O-Succinyl-L-homoserine <=> L-Cystathionine. Reaction R03260. No gene is listed for this step.
Step 6: From the product of step 3: L-Homoserine <=> O-Phospho-L-homoserine. Reaction R01771 (HT586_06200), as in step 4 of module M00018.
Step 7: O-Phospho-L-homoserine <=> L-Cystathionine. Reaction R13363. No gene is listed for this step.
Step 8: L-Cystathionine <=> L-Homocysteine. L-Cystathionine + H2O <=> L-Homocysteine + Ammonia + Pyruvate (R01286, EC 4.4.1.13). Catalysed by cysteine-S-conjugate beta-lyase: HT586_08995.
Step 9: L-Homocysteine <=> L-Methionine. Reaction R00946 or R04405. No gene is listed for this step.

[Siroheme biosynthesis, glutamyl-tRNA => siroheme (module M00846, partly present)]
Step 1: L-Glutamyl-tRNA(Glu) <=> (S)-4-Amino-5-oxopentanoate. Reaction R04109 (HT586_08360), as in step 1 of module M00926.
Step 2: (S)-4-Amino-5-oxopentanoate <=> 5-Aminolevulinate. Reaction R02272 (hemL, HT586_09945), as in step 2 of module M00926.
Step 3: 5-Aminolevulinate <=> Porphobilinogen. Reaction R00036 (hemB), as in step 3 of module M00926.
Step 4: Porphobilinogen <=> Hydroxymethylbilane. Reaction R00084 (hemC), as in step 4 of module M00926.
Step 5: Hydroxymethylbilane <=> Uroporphyrinogen III. Reaction R03165 (HT586_08345), as in step 5 of module M00926.
Step 6: Uroporphyrinogen III <=> Precorrin 2. 2 S-Adenosyl-L-methionine + Uroporphyrinogen III <=> 2 S-Adenosyl-L-homocysteine + Precorrin 2 (R03194, EC 2.1.1.107). Catalysed by uroporphyrin-III C-methyltransferase: cobA (HT586_08560).
Step 7: Precorrin 2 <=> Sirohydrochlorin. Precorrin 2 + NAD+ <=> Sirohydrochlorin + NADH + H+ (R03947, EC 1.3.1.76). Catalysed by precorrin-2 dehydrogenase: HT586_08575.
Step 8: Sirohydrochlorin <=> Siroheme. Reaction R02864. No gene is listed for this step.

[Thiamine biosynthesis, prokaryotes, AIR (+ DXP/glycine) => TMP/TPP (module M00895, partly present)]
Step 1: Sulfur-carrier protein <=> Adenylyl-[sulfur-carrier protein]. Sulfur-carrier protein + ATP <=> Adenylyl-[sulfur-carrier protein] + Diphosphate (R07459, EC 2.7.7.73). Catalysed by sulfur carrier protein ThiS adenylyltransferase: HT586_01250.
Step 2: Adenylyl-[sulfur-carrier protein] <=> Thiocarboxy-[sulfur-carrier protein]. [Enzyme]-S-sulfanylcysteine + Adenylyl-[sulfur-carrier protein] + Reduced acceptor <=> AMP + Thiocarboxy-[sulfur-carrier protein] + [Enzyme]-cysteine + Acceptor (R07461, EC 2.8.1.4). Catalysed by tRNA uracil 4-sulfurtransferase: thiI (HT586_08800).
Step 3: New starting compound: Glycine <=> Iminoglycine. Glycine + Oxygen <=> Iminoglycine + Hydrogen peroxide (R07463, EC 1.4.3.19). Catalysed by glycine oxidase: HT586_01265.
Step 4: 1-Deoxy-D-xylulose 5-phosphate + Iminoglycine + Thiocarboxy-[sulfur-carrier protein] <=> 2-[(2R,5Z)-2-Carboxy-4-methylthiazol-5(2H)-ylidene]ethyl phosphate. 1-Deoxy-D-xylulose 5-phosphate + Iminoglycine + Thiocarboxy-[sulfur-carrier protein] <=> 2-[(2R,5Z)-2-Carboxy-4-methylthiazol-5(2H)-ylidene]ethyl phosphate + Sulfur-carrier protein + 2 H2O (R10247, EC 2.8.1.10). Catalysed by thiazole synthase: HT586_01255.
Step 5: 2-[(2R,5Z)-2-Carboxy-4-methylthiazol-5(2H)-ylidene]ethyl phosphate <=> 2-(2-Carboxy-4-methylthiazol-5-yl)ethyl phosphate (R09977, EC 5.3.99.10). Catalysed by thiazole tautomerase (transcriptional regulator TenI): HT586_01270.
Step 6: New starting compound: Aminoimidazole ribotide <=> 4-Amino-2-methyl-5-(phosphooxymethyl)pyrimidine. Reaction R03472. No gene is listed for this step.
Step 7: 4-Amino-2-methyl-5-(phosphooxymethyl)pyrimidine <=> 4-Amino-5-hydroxymethyl-2-methylpyrimidine diphosphate. Reaction R04509 (thiD), as in step 3 of module M00899.
Step 8: 4-Amino-5-hydroxymethyl-2-methylpyrimidine diphosphate + 2-(2-Carboxy-4-methylthiazol-5-yl)ethyl phosphate <=> Thiamin monophosphate. 4-Amino-5-hydroxymethyl-2-methylpyrimidine diphosphate + 2-(2-Carboxy-4-methylthiazol-5-yl)ethyl phosphate <=> Thiamin monophosphate + Diphosphate + CO2 (R10712, EC 2.5.1.3). Catalysed by thiamine-phosphate pyrophosphorylase: HT586_10845.
Step 9: Thiamin monophosphate <=> Thiamin diphosphate. Reaction R00617. No gene is listed for this step.

[De novo pyrimidine biosynthesis, glutamine (+ PRPP) => UMP (module M00051, partly present)]
Step 1: L-Glutamine <=> Carbamoyl phosphate. 2 ATP + L-Glutamine + HCO3- + H2O <=> 2 ADP + Orthophosphate + L-Glutamate + Carbamoyl phosphate (R00575, EC 6.3.5.5). Catalysed by carbamoyl-phosphate synthase large subunit: carB (HT586_05250); carbamoyl-phosphate synthase small subunit: carA (HT586_05245).
Step 2: Carbamoyl phosphate <=> N-Carbamoyl-L-aspartate. Carbamoyl phosphate + L-Aspartate <=> Orthophosphate + N-Carbamoyl-L-aspartate (R01397, EC 2.1.3.2). Catalysed by aspartate carbamoyltransferase catalytic subunit: HT586_05235.
Step 3: N-Carbamoyl-L-aspartate <=> (S)-Dihydroorotate. (S)-Dihydroorotate + H2O <=> N-Carbamoyl-L-aspartate (R01993, EC 3.5.2.3). Catalysed by dihydroorotase: HT586_05240.
Step 4: (S)-Dihydroorotate <=> Orotate. (S)-Dihydroorotate + NAD+ <=> Orotate + H+ + NADH (R01869, EC 1.3.1.14). Catalysed by dihydroorotate dehydrogenase electron transfer subunit: HT586_05255; dihydroorotate dehydrogenase (NAD+) catalytic subunit: HT586_05260.
Step 5: Orotate + 5-Phospho-alpha-D-ribose 1-diphosphate <=> Orotidine 5'-phosphate. Orotidine 5'-phosphate + Diphosphate <=> Orotate + 5-Phospho-alpha-D-ribose 1-diphosphate (R01870, EC 2.4.2.10). Catalysed by orotate phosphoribosyltransferase: HT586_05270.
Step 6: Orotidine 5'-phosphate <=> UMP. Orotidine 5'-phosphate <=> UMP + CO2 (R00965, EC 4.1.1.23). Catalysed by orotidine-5'-phosphate decarboxylase: pyrF (HT586_05265).

[Methylcitrate cycle (module M00982, partly present)]
Step 1: Oxaloacetate + Propanoyl-CoA <=> 2-Methylcitrate. 2-Methylcitrate + CoA <=> Propanoyl-CoA + Oxaloacetate + H2O (R00931, EC 2.3.3.5). Catalysed by 2-methylcitrate synthase: HT586_08680.
Step 2: 2-Methylcitrate <=> 2-Methyl-trans-aconitate. Reaction R11263. No gene is listed for this step.
Step 3: 2-Methyl-trans-aconitate <=> (Z)-But-2-ene-1,2,3-tricarboxylate. Reaction R11264. No gene is listed for this step.
Step 4: (Z)-But-2-ene-1,2,3-tricarboxylate <=> (2S,3R)-3-Hydroxybutane-1,2,3-tricarboxylate. (2S,3R)-3-Hydroxybutane-1,2,3-tricarboxylate <=> (Z)-But-2-ene-1,2,3-tricarboxylate + H2O (R04425, EC 4.2.1.99). Catalysed by aconitate hydratase A / 2-methylisocitrate dehydratase: acnA.
Step 5: (2S,3R)-3-Hydroxybutane-1,2,3-tricarboxylate <=> Succinate. Reaction R00409. No gene is listed for this step.
Step 6: Succinate <=> Fumarate. Reaction R02164 (sdhA, sdhB, HT586_08435), as in step 8 of module M00009.
Step 7: Fumarate <=> (S)-Malate. Reaction R01082 (fumC), as in step 9 of module M00009.
Step 8: (S)-Malate <=> Oxaloacetate. Reaction R00342 (mdh), as in step 10 of module M00009. Alternatively: Reaction R00361 (mqo), as in step 10 of module M00009.

[Cysteine biosynthesis, methionine => cysteine (module M00609, partly present)]
Step 1: L-Methionine <=> S-Adenosyl-L-methionine. Reaction R00177 (HT586_09395), as in step 1 of module M00034.
Step 2: S-Adenosyl-L-methionine <=> S-Adenosyl-L-homocysteine. Reaction R10404. No gene is listed for this step.
Step 3: S-Adenosyl-L-homocysteine <=> S-Ribosyl-L-homocysteine. S-Adenosyl-L-homocysteine + H2O <=> S-Ribosyl-L-homocysteine + Adenine (R00194, EC 3.2.2.9). Catalysed by adenosylhomocysteine nucleosidase: mtnN.
Step 4: S-Ribosyl-L-homocysteine <=> L-Homocysteine. S-Ribosyl-L-homocysteine <=> (S)-4,5-Dihydroxypentane-2,3-dione + L-Homocysteine (R01291, EC 4.4.1.21). Catalysed by S-ribosylhomocysteine lyase: HT586_11105.
Step 5: L-Homocysteine <=> L-Cystathionine. O-Acetyl-L-serine + L-Homocysteine <=> L-Cystathionine + Acetate (R10305, EC 2.5.1.134). Catalysed by cystathionine beta-synthase (O-acetyl-L-serine): HT586_11095.
Step 6: L-Cystathionine <=> L-Cysteine. L-Cystathionine + H2O <=> L-Cysteine + Ammonia + 2-Oxobutanoate (R01001, EC 4.4.1.1). Catalysed by cystathionine gamma-lyase / homocysteine desulfhydrase: HT586_11100.

[Pyrimidine deoxyribonucleotide biosynthesis, UDP => dTTP (module M00938, partly present)]
Step 1: UDP <=> dUDP. Reaction R02018 (nrdE, nrdF), as in step 7 of module M00053.
Step 2: dUDP <=> dUTP. Reaction R02331 (ndk), as in step 8 of module M00053.
Step 3: dUTP <=> dUMP. Reaction R02100. No gene is listed for this step.
Step 4: dUMP <=> dTMP. dUMP + 5,10-Methylenetetrahydrofolate <=> Dihydrofolate + dTMP (R02101, EC 2.1.1.45). Catalysed by thymidylate synthase: HT586_06835.
Step 5: dTMP <=> dTDP. ATP + dTMP <=> ADP + dTDP (R02094, EC 2.7.4.9). Catalysed by dTMP kinase: HT586_12095.
Step 6: dTDP <=> dTTP. ATP + dTDP <=> ADP + dTTP (R02093, EC 2.7.4.6). Catalysed by nucleoside-diphosphate kinase: ndk.

[Ornithine-ammonia cycle (module M00978, partly present)]
Step 1: Ammonia <=> L-Glutamine. ATP + L-Glutamate + Ammonia <=> ADP + Orthophosphate + L-Glutamine (R00253, EC 6.3.1.2). Catalysed by glutamine synthetase: glnA (HT586_06160).
Step 2: L-Glutamine <=> Carbamoyl phosphate. Reaction R00575 (carB, carA), as in step 1 of module M00051.
Step 3: Carbamoyl phosphate <=> L-Citrulline. Reaction R01398. No gene is listed for this step.
Step 4: L-Citrulline <=> N-(L-Arginino)succinate. ATP + L-Citrulline + L-Aspartate <=> AMP + Diphosphate + N-(L-Arginino)succinate (R01954, EC 6.3.4.5). Catalysed by argininosuccinate synthase: HT586_04225.
Step 5: N-(L-Arginino)succinate <=> L-Arginine. N-(L-Arginino)succinate <=> Fumarate + L-Arginine (R01086, EC 4.3.2.1). Catalysed by argininosuccinate lyase: argH (HT586_04220).
Step 6: L-Arginine <=> CO2 + Ammonia. Reaction R13308. No gene is listed for this step.

[Tyrosine biosynthesis, chorismate => HPP => tyrosine (module M00025, partly present)]
Step 1: Chorismate <=> Prephenate (R01715, EC 5.4.99.5). Catalysed by chorismate mutase: HT586_08230; 3-deoxy-7-phosphoheptulonate synthase / chorismate mutase: HT586_08925.
Step 2: Prephenate <=> 3-(4-Hydroxyphenyl)pyruvate. Prephenate + NAD+ <=> 3-(4-Hydroxyphenyl)pyruvate + CO2 + NADH + H+ (R01728, EC 1.3.1.12). Catalysed by prephenate dehydrogenase: HT586_02070.
Step 3: 3-(4-Hydroxyphenyl)pyruvate <=> L-Tyrosine. L-Tyrosine + 2-Oxoglutarate <=> 3-(4-Hydroxyphenyl)pyruvate + L-Glutamate (R00734, EC 2.6.1.1, 2.6.1.9). Catalysed by aspartate aminotransferase: HT586_06980; histidinol-phosphate aminotransferase: hisC (HT586_03610).

[C10-C20 isoprenoid biosynthesis, bacteria (module M00364, partly present)]
Step 1: Dimethylallyl diphosphate + Isopentenyl diphosphate <=> Geranyl diphosphate. Dimethylallyl diphosphate + Isopentenyl diphosphate <=> Diphosphate + Geranyl diphosphate (R01658, EC 2.5.1.1). Catalysed by geranylgeranyl diphosphate synthase, type II: HT586_07560.
Step 2: Geranyl diphosphate + Isopentenyl diphosphate <=> trans,trans-Farnesyl diphosphate. Geranyl diphosphate + Isopentenyl diphosphate <=> Diphosphate + trans,trans-Farnesyl diphosphate (R02003, EC 2.5.1.10). Catalysed by geranylgeranyl diphosphate synthase, type II: HT586_07560.
Step 3: trans,trans-Farnesyl diphosphate + Isopentenyl diphosphate <=> Geranylgeranyl diphosphate. trans,trans-Farnesyl diphosphate + Isopentenyl diphosphate <=> Diphosphate + Geranylgeranyl diphosphate (R02061, EC 2.5.1.29). Catalysed by geranylgeranyl diphosphate synthase, type II: HT586_07560.

[Acylglycerol degradation (module M00098, partly present)]
Step 1: Triacylglycerol <=> 1,2-Diacyl-sn-glycerol. Triacylglycerol + H2O <=> 1,2-Diacyl-sn-glycerol + Fatty acid (R02250, EC 3.1.1.3). Catalysed by triacylglycerol lipase: HT586_05325.
Step 2: 1,2-Diacyl-sn-glycerol <=> 1-Acylglycerol. 1,2-Diacyl-sn-glycerol + H2O <=> 1-Acylglycerol + Fatty acid (R02687, EC 3.1.1.3). Catalysed by triacylglycerol lipase: HT586_05325.
Step 3: 1-Acylglycerol <=> Glycerol. Reaction R01351. No gene is listed for this step.

[Assimilatory nitrate reduction, nitrate => ammonia (module M00531, partly present)]
Step 1: Nitrate <=> Nitrite. Reaction R00791 or R00794 or R00796 or R00798. No gene is listed for this step.
Step 2: Nitrite <=> Ammonia. Ammonia + 3 NAD+ + 2 H2O <=> Nitrite + 3 NADH + 3 H+ (R00787, EC 1.7.1.4). Catalysed by nitrite reductase [NAD(P)H] small subunit: HT586_08565; nitrite reductase [NAD(P)H] large subunit: HT586_08570. Alternatively: Ammonia + 3 NADP+ + 2 H2O <=> Nitrite + 3 NADPH + 3 H+ (R00789, EC 1.7.1.4). Catalysed by nitrite reductase [NAD(P)H] small subunit: HT586_08565; nitrite reductase [NAD(P)H] large subunit: HT586_08570.

[Glycogen degradation, glycogen => glucose-6P (module M00855, partly present)]
Step 1: Starch <=> D-Glucose 1-phosphate. Starch + Orthophosphate <=> Amylose + D-Glucose 1-phosphate (R02111, EC 2.4.1.1). Catalysed by glycogen phosphorylase: HT586_05310; pullulanase: pulA (HT586_05285).
Step 2: D-Glucose 1-phosphate <=> D-Glucose 6-phosphate (R08639, EC 5.4.2.2). Catalysed by phosphoglucomutase: HT586_05280.

[Further reactions]
- Catechol <=> 2-Hydroxymuconate semialdehyde. Catechol + Oxygen <=> 2-Hydroxymuconate semialdehyde (R00816, EC 1.13.11.2). Catalysed by catechol 2,3-dioxygenase: HT586_10635.
- 2-Hydroxymuconate <=> gamma-Oxalocrotonate (R03966, EC 5.3.2.6). Catalysed by 4-oxalocrotonate tautomerase: HT586_06460.
- 4-Methylcatechol <=> 2-Hydroxy-5-methyl-cis,cis-muconic semialdehyde. 4-Methylcatechol + Oxygen <=> 2-Hydroxy-5-methyl-cis,cis-muconic semialdehyde (R05295, EC 1.13.11.2). Catalysed by catechol 2,3-dioxygenase: HT586_10635.
- 2-Hydroxy-5-methyl-cis,cis-muconate <=> 2-Oxo-5-methyl-cis-muconate (R05389, EC 5.3.2.6). Catalysed by 4-oxalocrotonate tautomerase: HT586_06460.
- D-Erythrose 4-phosphate + Glycerone phosphate <=> Sedoheptulose 1,7-bisphosphate. Sedoheptulose 1,7-bisphosphate <=> Glycerone phosphate + D-Erythrose 4-phosphate (R01829, EC 4.1.2.13). Catalysed by fructose-bisphosphate aldolase, class II: HT586_11025.
- Pyruvate <=> (S)-2-Acetolactate. (S)-2-Acetolactate + CO2 <=> 2 Pyruvate (R00226, EC 2.2.1.6). Catalysed by acetolactate synthase I/II/III large subunit: alsS.
- 2-Oxobutanoate <=> (S)-2-Aceto-2-hydroxybutanoate. Pyruvate + 2-Oxobutanoate <=> (S)-2-Aceto-2-hydroxybutanoate + CO2 (R08648, EC 2.2.1.6). Catalysed by acetolactate synthase I/II/III large subunit: alsS.
- (S)-3-Methyl-2-oxopentanoic acid <=> L-Isoleucine. L-Isoleucine + 2-Oxoglutarate <=> (S)-3-Methyl-2-oxopentanoic acid + L-Glutamate (R02199, EC 2.6.1.42). Catalysed by branched-chain amino acid aminotransferase: HT586_11630.
- 5-Oxopentanoate <=> Glutarate. 5-Oxopentanoate + NAD+ + H2O <=> Glutarate + NADH + H+ (R02401, EC 1.2.1.20). Catalysed by succinate-semialdehyde dehydrogenase / glutarate-semialdehyde dehydrogenase: HT586_01430.
- 3-(Imidazol-4-yl)-2-oxopropyl phosphate <=> L-Histidinol phosphate. L-Histidinol phosphate + 2-Oxoglutarate <=> 3-(Imidazol-4-yl)-2-oxopropyl phosphate + L-Glutamate (R03243, EC 2.6.1.9). Catalysed by histidinol-phosphate aminotransferase: hisC.
- Hydroxypyruvate <=> D-Glycerate. D-Glycerate + NAD+ <=> Hydroxypyruvate + NADH + H+ (R01388, EC 1.1.1.26). Catalysed by glyoxylate reductase: HT586_04075.
- D-Glycerate <=> 2-Phospho-D-glycerate. D-Glycerate + ATP <=> 2-Phospho-D-glycerate + ADP (R08572, EC 2.7.1.165). Catalysed by glycerate 2-kinase: HT586_02635, HT586_03705.
- 2-Phosphoglycolate <=> Glycolate. 2-Phosphoglycolate + H2O <=> Glycolate + Orthophosphate (R01334, EC 3.1.3.18). Catalysed by phosphoglycolate phosphatase: HT586_10435, HT586_11620.
- Uridine <=> alpha-D-Ribose 1-phosphate. Uridine + Orthophosphate <=> Uracil + alpha-D-Ribose 1-phosphate (R01876, EC 2.4.2.2). Catalysed by pyrimidine-nucleoside phosphorylase: HT586_11130.
- Guanosine <=> alpha-D-Ribose 1-phosphate. Guanosine + Orthophosphate <=> Guanine + alpha-D-Ribose 1-phosphate (R02147, EC 2.4.2.1). Catalysed by purine-nucleoside phosphorylase: deoD (HT586_01300); purine-nucleoside/S-methyl-5'-thioadenosine phosphorylase / adenosine deaminase: pgeF.
- 2-Methoxy-6-all-trans-polyprenyl-1,4-benzoquinol <=> 5-Methoxy-2-methyl-3-(all-trans-polyprenyl)benzene-1,4-diol. S-Adenosyl-L-methionine + 2-Methoxy-6-all-trans-polyprenyl-1,4-benzoquinol <=> S-Adenosyl-L-homocysteine + 5-Methoxy-2-methyl-3-(all-trans-polyprenyl)benzene-1,4-diol (R09737, EC 2.1.1.201). Catalysed by demethylmenaquinone methyltransferase / 2-methoxy-6-polyprenyl-1,4-benzoquinol methylase: HT586_07195.
- N-Succinyl-LL-2,6-diaminoheptanedioate <=> LL-2,6-Diaminoheptanedioate. N-Succinyl-LL-2,6-diaminoheptanedioate + H2O <=> Succinate + LL-2,6-Diaminoheptanedioate (R02734, EC 3.5.1.18). Catalysed by succinyl-diaminopimelate desuccinylase: pepV (HT586_09015).
- L-Formylkynurenine <=> L-Kynurenine. L-Formylkynurenine + H2O <=> Formate + L-Kynurenine (R01959, EC 3.5.1.9). Catalysed by arylformamidase: HT586_10495.
- L-Leucine <=> 4-Methyl-2-oxopentanoate. L-Leucine + 2-Oxoglutarate <=> 4-Methyl-2-oxopentanoate + L-Glutamate (R01090, EC 2.6.1.42). Catalysed by branched-chain amino acid aminotransferase: HT586_11630.
- D-Fructose 6-phosphate <=> D-Mannose 6-phosphate. D-Mannose 6-phosphate <=> D-Fructose 6-phosphate (R00772, EC 5.3.1.8). Catalysed by mannose-6-phosphate isomerase: manA (HT586_02705).
- Oxaloacetate <=> L-Aspartate. L-Aspartate + 2-Oxoglutarate <=> Oxaloacetate + L-Glutamate (R00355, EC 2.6.1.1). Catalysed by aspartate aminotransferase: HT586_06980.
- Anthraniloyl-CoA <=> 2-Methylquinolin-4-ol. Anthraniloyl-CoA + 2 Malonyl-CoA <=> 2-Methylquinolin-4-ol + 3 CO2 + 3 CoA (R12049, EC 2.3.1.-). Catalysed by acyl carrier protein: HT586_05670.
- Acetate <=> Acetyl-CoA. ATP + Acetate + CoA <=> AMP + Diphosphate + Acetyl-CoA (R00235, EC 6.2.1.1). Catalysed by acetyl-CoA synthetase: acsA (HT586_08900).
- Adenosine <=> Inosine. Adenosine + H2O <=> Inosine + Ammonia (R01560, EC 3.5.4.4). Catalysed by purine-nucleoside/S-methyl-5'-thioadenosine phosphorylase / adenosine deaminase: pgeF.
- Inosine <=> Hypoxanthine. Inosine + Orthophosphate <=> Hypoxanthine + alpha-D-Ribose 1-phosphate (R01863, EC 2.4.2.1). Catalysed by purine-nucleoside phosphorylase: deoD; purine-nucleoside/S-methyl-5'-thioadenosine phosphorylase / adenosine deaminase: pgeF.
- Thiamin monophosphate <=> Thiamine. Thiamin monophosphate + H2O <=> Thiamine + Orthophosphate (R02135, EC 3.1.3.1, 3.1.3.100). Catalysed by alkaline phosphatase: HT586_03870; ribosome biogenesis GTPase / thiamine phosphate phosphatase: rsgA (HT586_03340), rsgA (HT586_05585).
- Thiamine <=> Thiamin diphosphate. ATP + Thiamine <=> AMP + Thiamin diphosphate (R00619, EC 2.7.6.2). Catalysed by thiamine pyrophosphokinase: HT586_05595.
- UDP-N-acetyl-alpha-D-glucosamine <=> UDP-2-acetamido-4-dehydro-2,6-dideoxyglucose. UDP-N-acetyl-alpha-D-glucosamine <=> UDP-2-acetamido-4-dehydro-2,6-dideoxyglucose + H2O (R10266, EC 4.2.1.135). Catalysed by UDP-N-acetylglucosamine 4,6-dehydratase: HT586_04720.
- 2-trans,6-trans-Farnesal <=> Farnesoic acid. 2-trans,6-trans-Farnesal + NAD+ + H2O <=> Farnesoic acid + NADH + H+ (R08146, EC 1.2.1.3). Catalysed by aldehyde dehydrogenase (NAD+): HT586_03095.
- Dethiobiotin <=> Biotin. Dethiobiotin + Sulfur donor + 2 S-Adenosyl-L-methionine + 2 e- + 2 H+ <=> Biotin + 2 L-Methionine + 2 5'-Deoxyadenosine (R01078, EC 2.8.1.6). Catalysed by biotin synthase: bioB (HT586_04080).
- 7,8-Dihydroneopterin 3'-triphosphate <=> 6-Pyruvoyltetrahydropterin. 7,8-Dihydroneopterin 3'-triphosphate <=> 6-Pyruvoyltetrahydropterin + Triphosphate (R04286, EC 4.2.3.12). Catalysed by 6-pyruvoyltetrahydropterin/6-carboxytetrahydropterin synthase: HT586_03070, queD.
- (2R)-3-Sulfolactate <=> 3-Sulfopyruvate. (2R)-3-Sulfolactate + NAD+ <=> 3-Sulfopyruvate + NADH + H+ (R07136, EC 1.1.1.37). Catalysed by malate dehydrogenase: mdh.
- L-Arginine <=> L-Ornithine + Urea. L-Arginine + H2O <=> L-Ornithine + Urea (R00551, EC 3.5.3.1). Catalysed by arginase: rocF (HT586_02585).
- L-Serine <=> Pyruvate. L-Serine <=> Pyruvate + Ammonia (R00220, EC 4.3.1.17). Catalysed by L-serine dehydratase: sdaAB (HT586_05630), sdaAA (HT586_05635).
- 3-Aminopropanal <=> beta-Alanine. 3-Aminopropanal + NAD+ + H2O <=> beta-Alanine + NADH + H+ (R00904, EC 1.2.1.3). Catalysed by aldehyde dehydrogenase (NAD+): HT586_03095.
- Decaprenol phosphate + UDP-N-acetyl-D-glucosamine <=> GlcNAc-pyrophosphoryldecaprenol. UDP-N-acetyl-D-glucosamine + Decaprenol phosphate <=> UMP + GlcNAc-pyrophosphoryldecaprenol (R12075, EC 2.7.8.35). Catalysed by UDP-GlcNAc:undecaprenyl-phosphate/decaprenyl-phosphate GlcNAc-1-phosphate transferase: HT586_03740.
- S-Adenosyl-L-methionine <=> S-Adenosyl-L-homocysteine. S-Adenosyl-L-methionine + DNA cytosine <=> S-Adenosyl-L-homocysteine + 5-Methylcytosine in DNA (R04858, EC 2.1.1.37). Catalysed by DNA (cytosine-5)-methyltransferase 1: dcm (HT586_00165).
- 1D-myo-Inositol 3-phosphate <=> myo-Inositol. 1D-myo-Inositol 3-phosphate + H2O <=> myo-Inositol + Orthophosphate (R01187, EC 3.1.3.25). Catalysed by myo-inositol-1(or 4)-monophosphatase: HT586_04975.
- N4-Acetylaminobutanal <=> 4-Acetamidobutanoate. N4-Acetylaminobutanal + NAD+ + H2O <=> 4-Acetamidobutanoate + NADH + H+ (R05050, EC 1.2.1.3). Catalysed by aldehyde dehydrogenase (NAD+): HT586_03095.
- 1-Acyl-sn-glycerol 3-phosphate <=> Phosphatidate. Phosphatidate + CoA <=> 1-Acyl-sn-glycerol 3-phosphate + Acyl-CoA (R02241, EC 2.3.1.51). Catalysed by 1-acyl-sn-glycerol-3-phosphate acyltransferase: HT586_06825, HT586_08865.
- [Lipoyl-carrier protein E2]-N6-octanoyl-L-lysine <=> Enzyme N6-(dihydrolipoyl)lysine. [Lipoyl-carrier protein E2]-N6-octanoyl-L-lysine + [Fe-S] cluster scaffold protein carrying a [4Fe-4S]2+ cluster + 2 S-Adenosyl-L-methionine + 2 Reduced [2Fe-2S] ferredoxin + 8 H+ <=> Enzyme N6-(dihydrolipoyl)lysine + [Fe-S] cluster scaffold protein + 2 Hydrogen sulfide + 4 Fe2+ + 2 L-Methionine + 2 5'-Deoxyadenosine + 2 Oxidized [2Fe-2S] ferredoxin (R12423, EC 2.8.1.8). Catalysed by lipoyl synthase: lipA.
- 2,5-Dioxopentanoate <=> 2-Oxoglutarate. 2,5-Dioxopentanoate + NADP+ + H2O <=> 2-Oxoglutarate + NADPH + H+ (R00264, EC 1.2.1.3). Catalysed by aldehyde dehydrogenase (NAD+): HT586_03095.
- Phenylpyruvate <=> L-Phenylalanine. L-Phenylalanine + 2-Oxoglutarate <=> Phenylpyruvate + L-Glutamate (R00694, EC 2.6.1.1, 2.6.1.9). Catalysed by aspartate aminotransferase: HT586_06980; histidinol-phosphate aminotransferase: hisC.
- Succinate semialdehyde <=> Succinate. Succinate semialdehyde + NAD+ + H2O <=> Succinate + NADH + H+ (R00713, EC 1.2.1.16). Catalysed by succinate-semialdehyde dehydrogenase / glutarate-semialdehyde dehydrogenase: HT586_01430.
